output_orthofinder_from_IAI1 (PaulineGHG/aucomana): C4 photosynthetic carbon assimilation cycle, NAD-ME type
Organism: an organism or community that the file does not name
6 reactions and 5 genes.

1. malate dehydrogenase, (decarboxylating, NAD-requiring) (malic enzyme)
   (S)-malate + NAD+ => pyruvate + CO2 + NADH  (cytosol)
   Genes: c1912

2. aspartate aminotransferase, PLP-dependent
   L-aspartate + 2-oxoglutarate <=> oxaloacetate + L-glutamate  (cytosol)
   Genes: c1070

3. aspartate aminotransferase, PLP-dependent
   2-oxoglutarate + L-aspartate <=> oxaloacetate + L-glutamate  (cytosol)
   Genes: c1070

4. malate dehydrogenase, NAD(P)-binding
   (S)-malate + NAD+ <=> oxaloacetate + NADH + H+  (cytosol)
   Genes: (c3991) or (c1912)

5. phosphoenolpyruvate carboxylase
   phosphoenolpyruvate + hydrogencarbonate => phosphate + oxaloacetate  (cytosol)
   Genes: c4915

6. carbonic anhydrase
   hydrogencarbonate + H+ <=> CO2 + H2O  (cytosol)
   Genes: c0155